Purine metabolism in Pseudomonas aeruginosa PAO1
Subsystem of genome-scale metabolic model for Pseudomonas aeruginosa PAO1 (medeirosfilho1/Integration-paeruginosa), a genome-scale metabolic model of Pseudomonas aeruginosa PAO1. It holds 30 reactions and 21 genes.

1. ATP phosphohydrolase (NGAM) (rxn00062), EC 3.6.1.15, 3.6.1.3, 3.6.1.5
   H2O + ATP → ADP + Phosphate + H+  (cytosol)
   Genes: none (spontaneous)
   Note: PROTEIN_ASSOCIATION: SPONTANEOUS
PROTEIN_CLASS: Spontaneous
SOURCE: iMO1056|Opt208964
DGR: -6.82
DGR_ERROR: 0.72
KEGG: R00086
METACYC: 3.6.3.50-RXN.c|3.6.3.51-RXN.c|3.6.3.52-RXN.c|3.6.4.1-RXN.c|3.6.4.11-RXN.c|3.6.4.2-RXN.c|3.6.4.3-RXN.c|3.6.4.4-RXN.c|3.6.4.5-RXN.c|3.6.4.6-RXN.c|3.6.4.7-RXN.c|3.6.4.8-RXN.c|3.6.4.9-RXN.c|ADENOSINETRIPHOSPHATASE-RXN.c|NUCLEOSIDE-TRIPHOSPHATASE-RXN.c.metaexp.ADP_ATP|RXN-10799.c|RXN-10800.c|RXN-11109.c|RXN-11135.c|RXN0-1061.c
BIGG: ATPM|ATPOBJ|NTP1
IMO1056: ATPM
KEGG_PATHWAY: Purine metabolism|Methane metabolism
METACYC_PATHWAY: null
MODELSEED_PATHWAY: null
REFEREN

2. AMP phosphoribohydrolase (rxn00131), EC 3.2.2.4
   H2O + AMP → ribose-5-phosphate + Adenine  (cytosol)
   Genes: amn
   Note: PROTEIN_ASSOCIATION: Amn
PROTEIN_CLASS: 3.2.2.4
SOURCE: iMO1056|Opt208964
DGR: -0.73
DGR_ERROR: 0.96
KEGG: R00182
METACYC: AMP-NUCLEOSID-RXN.c
BIGG: null
IMO1056: AMPN
KEGG_PATHWAY: Purine metabolism
METACYC_PATHWAY: Adenosine-Nucleotides-Degradation|Degradation|NUCLEO-DEG|PWY-6617|Purine-Degradation
MODELSEED_PATHWAY: Scenario:Purine conversions/GDP to GTP;Scenario:Purine conversions/GMP to Guanine;Scenario:Purine conversions/dADP to dAMP;Scenario:Purine conversions/AMP to Hypoxanthine;Scenario:Purine conversions/GMP to GDP;Scenario:Purine conversions/Adenine to AMP;Scenario:Purine conversion

3. Deoxyadenosine:orthophosphate ribosyltransferase (rxn01859), EC 2.4.2.1
   Phosphate + H+ + Deoxyadenosine ⇌ Adenine + deoxyribose-1-phosphate  (cytosol)
   Genes: PA0312
   Note: PROTEIN_ASSOCIATION: PA0312
PROTEIN_CLASS: 2.4.2.1
SOURCE: Opt208964
DGR: -7.95
DGR_ERROR: 0.97
KEGG: R02557
METACYC: null
BIGG: PNP1_4|PUNP2
IMO1056: null
KEGG_PATHWAY: Purine metabolism
METACYC_PATHWAY: null
MODELSEED_PATHWAY: Scenario:Purine conversions/GDP to GTP;Scenario:Purine conversions/GMP to Guanine;Scenario:Purine conversions/dADP to dAMP;Scenario:Deoxyribose and Deoxynucleoside Catabolism/Deoxyadenosine to Glyceraldehyde3P;Scenario:Deoxyribose and Deoxynucleoside Catabolism/Thymidine to Glyceraldehyde3P;Scenario:Deoxyribose and Deoxynucleoside Catabolism/Deoxyuridine to Glyceraldeh

4. Deoxyguanosine:orthophosphate ribosyltransferase (rxn01446), EC 2.4.2.1, 2.4.2.4
   Phosphate + H+ + Deoxyguanosine ⇌ Guanine + deoxyribose-1-phosphate  (cytosol)
   Genes: PA0312
   Note: PROTEIN_ASSOCIATION: PA0312
PROTEIN_CLASS: 2.4.2.1
SOURCE: Opt208964
DGR: -7.95
DGR_ERROR: 0.97
KEGG: R01969
METACYC: null
BIGG: PNP1_5|PUNP4
IMO1056: null
KEGG_PATHWAY: Purine metabolism
METACYC_PATHWAY: null
MODELSEED_PATHWAY: Scenario:Purine conversions/GDP to GTP;Scenario:Purine conversions/GMP to Guanine;Scenario:Deoxyribose and Deoxynucleoside Catabolism/Deoxyguanosine to Glyceraldehyde3P;Scenario:Purine conversions/dGDP to dGMP;Scenario:Purine conversions/IMP to Hypoxanthine;Scenario:Purine conversions/dADP to dAMP;Scenario:Deoxyribose and Deoxynucleoside Catabolism/Deoxyadenosine to Gl

5. Guanine aminohydrolase (rxn01225), EC 3.5.4.3
   H2O + H+ + Guanine ⇌ NH3 + XAN  (cytosol)
   Genes: (PA0134) or (PA1521)
   Note: PROTEIN_ASSOCIATION: PA0134 or PA1521
PROTEIN_CLASS: 3.5.4.3
SOURCE: iMO1056|Opt208964
DGR: -8.88
DGR_ERROR: 1.25
KEGG: R01676
METACYC: GUANINE-DEAMINASE-RXN.c
BIGG: GUADr
IMO1056: GUADr
KEGG_PATHWAY: Purine metabolism
METACYC_PATHWAY: AROMATIC-COMPOUNDS-DEGRADATION|Degradation|Guanosine-Nucleotides-Degradation|NUCLEO-DEG|P164-PWY|P165-PWY|PWY-5044|PWY-5497|PWY-6353|PWY-6595|PWY-6606|PWY-6608|Purine-Degradation|Urate-Degradation
MODELSEED_PATHWAY: Scenario:Purine conversions/GDP to GTP;Scenario:Purine conversions/GMP to Guanine;Scenario:Purine conversions/dADP to dAMP;Scenario:Purine conversio

6. Xanthine:NAD+ oxidoreductase (rxn01297), EC 1.17.1.4
   H2O + NAD + HYXN ⇌ NADH + H+ + XAN  (cytosol)
   Genes: (xdhB and xdhA and PA1931) or (PA1931 and PA1932 and PA1933)
   Note: PROTEIN_ASSOCIATION: PA1931 and ((PA1932 and PA1933) or (XdhB and XdhA))
PROTEIN_CLASS: 1.17.1.4
SOURCE: iMO1056|Opt208964
DGR: 1.58
DGR_ERROR: 1.56
KEGG: R01768
METACYC: RXN-7682.c
BIGG: HXAND|XANDa
IMO1056: XANDa
KEGG_PATHWAY: Purine metabolism
METACYC_PATHWAY: AROMATIC-COMPOUNDS-DEGRADATION|Adenosine-Nucleotides-Degradation|Degradation|NUCLEO-DEG|P164-PWY|P165-PWY|PWY-5044|PWY-6353|PWY-6596|Purine-Degradation|SALVADEHYPOX-PWY|Urate-Degradation
MODELSEED_PATHWAY: Scenario:Purine Utilization/Hypoxanthine to Allantoin;Scenario:Purine Utilization/Guanine to Allantoin
REFERENCES: null

7. xanthine:NAD+ oxidoreductase (rxn01522), EC 1.1.1.204, 1.17.1.4
   H2O + NAD + XAN ⇌ NADH + H+ + Urate  (cytosol)
   Genes: (xdhB and xdhA and PA1931) or (PA1931 and PA1932 and PA1933)
   Note: PROTEIN_ASSOCIATION: PA1931 and ((PA1932 and PA1933) or (XdhB and XdhA))
PROTEIN_CLASS: 1.17.1.4
SOURCE: iMO1056|Opt208964
DGR: -10.77
DGR_ERROR: 1.77
KEGG: R02103
METACYC: RXN0-901.c
BIGG: XAND|XANDb
IMO1056: XANDb
KEGG_PATHWAY: Purine metabolism
METACYC_PATHWAY: ALKALOIDS|AROMATIC-COMPOUNDS-DEGRADATION|Adenosine-Nucleotides-Degradation|Biosynthesis|CAFFEINE|Degradation|Guanosine-Nucleotides-Degradation|N-CONTAINING-SECONDARY-CMPD-DEG|NUCLEO-DEG|P164-PWY|P165-PWY|PWY-5044|PWY-5497|PWY-5695|PWY-6353|PWY-6538|PWY-6595|PWY-6596|PWY-6606|PWY-6607|PWY-6608|PWY-6632|PWY-6999|Polyamine-Biosynthesis|

8. Deoxyinosine:orthophosphate ribosyltransferase (rxn01985), EC 2.4.2.1, 2.4.2.4
   Phosphate + H+ + Deoxyinosine ⇌ HYXN + deoxyribose-1-phosphate  (cytosol)
   Genes: PA0312
   Note: PROTEIN_ASSOCIATION: PA0312
PROTEIN_CLASS: 2.4.2.1
SOURCE: Opt208964
DGR: -7.95
DGR_ERROR: 0.97
KEGG: R02748
METACYC: null
BIGG: PNP1_3|PUNP6
IMO1056: null
KEGG_PATHWAY: Purine metabolism
METACYC_PATHWAY: null
MODELSEED_PATHWAY: Scenario:Purine conversions/GDP to GTP;Scenario:Purine conversions/GMP to Guanine;Scenario:Purine conversions/dADP to dAMP;Scenario:Purine conversions/AMP to Hypoxanthine;Scenario:Purine conversions/GMP to GDP;Scenario:Purine conversions/Adenine to AMP;Scenario:Purine conversions/AMP to ADP;Scenario:Purine conversions/IMP to AMP;Scenario:Purine conversions/dGDP to dGMP

9. inosine:orthophosphate ribosyltransferase (rxn01358), EC 2.4.2.1, 2.4.2.15
   Phosphate + H+ + Inosine ⇌ HYXN + Ribose 1-phosphate  (cytosol)
   Genes: PA0312
   Note: PROTEIN_ASSOCIATION: PA0312
PROTEIN_CLASS: 2.4.2.1
SOURCE: Opt208964
DGR: -7.95
DGR_ERROR: 0.97
KEGG: R01863
METACYC: INOPHOSPHOR-RXN.c
BIGG: PNP1_6|PUNP5
IMO1056: null
KEGG_PATHWAY: Purine metabolism
METACYC_PATHWAY: Adenine-Adenosine-Salvage|Adenosine-Nucleotides-Degradation|Biosynthesis|Degradation|NUCLEO-DEG|Nucleotide-Biosynthesis|PUR-NUC-SYN|PWY-6353|PWY-6609|PWY0-1296|Purine-Degradation|Purine-Nucleotides-Salvage|SALVADEHYPOX-PWY
MODELSEED_PATHWAY: Scenario:Purine conversions/GDP to GTP;Scenario:Purine conversions/GMP to Guanine;Scenario:Purine conversions/dADP to dAMP;Scenario:Purine c

10. Adenosine 5'-monophosphate phosphohydrolase (rxn00132), EC 3.1.3.5
   H2O + AMP → Phosphate + H+ + Adenosine  (cytosol)
   Genes: surE
   Note: PROTEIN_ASSOCIATION: SurE
PROTEIN_CLASS: 3.1.3.5
SOURCE: iMO1056
DGR: 7.21
DGR_ERROR: 0.74
KEGG: R00183
METACYC: 5-NUCLEOTID-RXN.c.metaexp.ADENOSINE_AMP|AMP-DEPHOSPHORYLATION-RXN.c
BIGG: NTD7|U30
IMO1056: NTD7
KEGG_PATHWAY: Purine metabolism
METACYC_PATHWAY: Adenosine-Nucleotides-Degradation|Degradation|NUCLEO-DEG|PWY-6353|Purine-Degradation|SALVADEHYPOX-PWY
MODELSEED_PATHWAY: Scenario:Purine conversions/GDP to GTP;Scenario:Purine conversions/GMP to Guanine;Scenario:Purine conversions/dADP to dAMP;Scenario:Purine conversions/AMP to Hypoxanthine;Scenario:Purine conversions/GMP to GDP;Scenario:P

11. Adenosine aminohydrolase (rxn01137), EC 3.5.4.4
   H2O + H+ + Adenosine → NH3 + Inosine  (cytosol)
   Genes: PA0148
   Note: PROTEIN_ASSOCIATION: PA0148
PROTEIN_CLASS: 3.5.4.4
SOURCE: iMO1056|Opt208964
DGR: -8.48
DGR_ERROR: 1.32
KEGG: R01560
METACYC: ADENODEAMIN-RXN.c
BIGG: AAH1_1
IMO1056: ADA
KEGG_PATHWAY: Purine metabolism
METACYC_PATHWAY: Adenine-Adenosine-Salvage|Adenosine-Nucleotides-Degradation|Biosynthesis|Degradation|NUCLEO-DEG|Nucleotide-Biosynthesis|PUR-NUC-SYN|PWY-6353|PWY-6609|PWY-6611|PWY0-1296|Purine-Degradation|Purine-Nucleotides-Salvage|SALVADEHYPOX-PWY
MODELSEED_PATHWAY: Scenario:Purine conversions/GDP to GTP;Scenario:Purine conversions/GMP to Guanine;Scenario:Purine conversions/dADP to dAMP;Scenari

12. Inosine ribohydrolase (rxn01299), EC 3.2.2.1, 3.2.2.2, 3.2.2.8
   H2O + Inosine → D-Ribose + HYXN  (cytosol)
   Genes: nuh
   Note: PROTEIN_ASSOCIATION: Nuh
PROTEIN_CLASS: 3.2.2.1
SOURCE: iMO1056|Opt208964
DGR: -0.73
DGR_ERROR: 0.96
KEGG: R01770
METACYC: null
BIGG: INSH|PNS3
IMO1056: PNS3
KEGG_PATHWAY: Purine metabolism
METACYC_PATHWAY: null
MODELSEED_PATHWAY: Scenario:Purine conversions/GDP to GTP;Scenario:Purine conversions/GMP to Guanine;Scenario:Purine conversions/dADP to dAMP;Scenario:Purine conversions/AMP to Hypoxanthine;Scenario:Purine conversions/GMP to GDP;Scenario:Purine conversions/Adenine to AMP;Scenario:Purine conversions/AMP to ADP;Scenario:Purine conversions/IMP to AMP;Scenario:Purine conversions/dGDP to dG

13. Guanosine 5'-triphosphate pyrophosphohydrolase (rxn00301), EC 3.6.1.19, 3.6.1.8
   H2O + GTP → PPi + GMP  (cytosol)
   Genes: PA0935
   Note: PROTEIN_ASSOCIATION: PA0935
PROTEIN_CLASS: 3.6.1.8
SOURCE: Opt208964
DGR: -27.3
DGR_ERROR: 0.75
KEGG: R00426
METACYC: 3.6.1.19-RXN.c.metaexp.GMP_GTP
BIGG: NTPP2
IMO1056: null
KEGG_PATHWAY: Purine metabolism
METACYC_PATHWAY: null
MODELSEED_PATHWAY: Scenario:Folate Biosynthesis/Folate to Tetrahydrofolate;Scenario:Folate Biosynthesis/Dihydrofolate to Tetrahydrofolate;Scenario:Folate Biosynthesis/GTP and Chorismate to Tetrahydrofolate
REFERENCES: null

14. Guanosine 5'-monophosphate phosphohydrolase (rxn00913), EC 3.1.3.5
   H2O + GMP → Phosphate + H+ + Guanosine  (cytosol)
   Genes: surE
   Note: PROTEIN_ASSOCIATION: SurE
PROTEIN_CLASS: 3.1.3.5
SOURCE: iMO1056
DGR: 7.21
DGR_ERROR: 0.74
KEGG: R01227
METACYC: 5-NUCLEOTID-RXN.c.metaexp.GMP_GUANOSINE|RXN-7609.c
BIGG: NTD9|U31
IMO1056: NTD9
KEGG_PATHWAY: Purine metabolism
METACYC_PATHWAY: AROMATIC-COMPOUNDS-DEGRADATION|Degradation|Guanosine-Nucleotides-Degradation|NUCLEO-DEG|P165-PWY|PWY-5044|PWY-6353|PWY-6595|PWY-6606|PWY-6607|PWY-6608|Purine-Degradation|Urate-Degradation
MODELSEED_PATHWAY: Scenario:Purine conversions/GDP to GTP;Scenario:Purine conversions/GMP to Guanine;Scenario:Purine conversions/dADP to dAMP;Scenario:Purine conversions/

15. ADPribose ribophosphohydrolase (rxn00775), EC 3.6.1.-, 3.6.1.13, 3.6.1.21
   H2O + ADPribose → AMP + ribose-5-phosphate  (cytosol)
   Genes: (aspP) or (PA5176)
   Note: PROTEIN_ASSOCIATION: AspP or PA5176
PROTEIN_CLASS: 3.6.1.13
SOURCE: Opt208964
DGR: -28.37
DGR_ERROR: 0.75
KEGG: R01054
METACYC: null
BIGG: ADPRDP
IMO1056: null
KEGG_PATHWAY: Purine metabolism
METACYC_PATHWAY: null
MODELSEED_PATHWAY: null
REFERENCES: null

16. 2'-Deoxyguanosine 5'-triphosphate pyrophosphohydrolase (rxn01351), EC 3.6.1.-, 3.6.1.19
   H2O + dGTP → PPi + dGMP  (cytosol)
   Genes: PA0935
   Note: PROTEIN_ASSOCIATION: PA0935
PROTEIN_CLASS: 3.6.1.8
SOURCE: Opt208964
DGR: -27.3
DGR_ERROR: 0.75
KEGG: R01855
METACYC: 3.6.1.19-RXN.c.metaexp.DGMP_DGTP|RXN0-385.c
BIGG: NTPP1
IMO1056: null
KEGG_PATHWAY: Purine metabolism
METACYC_PATHWAY: null
MODELSEED_PATHWAY: Scenario:Folate Biosynthesis/Folate to Tetrahydrofolate;Scenario:Folate Biosynthesis/Dihydrofolate to Tetrahydrofolate;Scenario:Folate Biosynthesis/GTP and Chorismate to Tetrahydrofolate
REFERENCES: null

17. 2'-Deoxyguanosine 5'-monophosphate phosphohydrolase (rxn01445), EC 3.1.3.5
   H2O + dGMP → Phosphate + H+ + Deoxyguanosine  (cytosol)
   Genes: surE
   Note: PROTEIN_ASSOCIATION: SurE
PROTEIN_CLASS: 3.1.3.5
SOURCE: iMO1056
DGR: 7.21
DGR_ERROR: 0.74
KEGG: R01968
METACYC: null
BIGG: NTD8|U27
IMO1056: NTD8
KEGG_PATHWAY: Purine metabolism
METACYC_PATHWAY: null
MODELSEED_PATHWAY: Scenario:Purine conversions/GDP to GTP;Scenario:Purine conversions/GMP to Guanine;Scenario:Purine conversions/dADP to dAMP;Scenario:Purine conversions/AMP to Hypoxanthine;Scenario:Purine conversions/GMP to GDP;Scenario:Purine conversions/Adenine to AMP;Scenario:Purine conversions/AMP to ADP;Scenario:Purine conversions/IMP to AMP;Scenario:Purine conversions/dGDP to dGMP;Scenario

18. dGTP triphosphohydrolase (rxn01352), EC 3.1.5.1
   H2O + dGTP → H+ + Deoxyguanosine + Triphosphate  (cytosol)
   Genes: (dgt) or (PA3043)
   Note: PROTEIN_ASSOCIATION: Dgt or PA3043
PROTEIN_CLASS: 3.1.5.1
SOURCE: iMO1056|Opt208964
DGR: null
DGR_ERROR: null
KEGG: R01856
METACYC: DGTPTRIPHYDRO-RXN.c
BIGG: DGTPH|NTPTP1
IMO1056: DGTPH
KEGG_PATHWAY: Purine metabolism
METACYC_PATHWAY: null
MODELSEED_PATHWAY: Scenario:Purine conversions/GDP to GTP;Scenario:Purine conversions/GMP to Guanine;Scenario:Purine conversions/dADP to dAMP;Scenario:Purine conversions/AMP to Hypoxanthine;Scenario:Purine conversions/GMP to GDP;Scenario:Purine conversions/Adenine to AMP;Scenario:Purine conversions/AMP to ADP;Scenario:Purine conversions/IMP to AMP;Scenario:P

19. 2'-Deoxyadenosine 5'-monophosphate phosphohydrolase (rxn01507), EC 3.1.3.5
   H2O + dAMP → Phosphate + H+ + Deoxyadenosine  (cytosol)
   Genes: surE
   Note: PROTEIN_ASSOCIATION: SurE
PROTEIN_CLASS: 3.1.3.5
SOURCE: iMO1056
DGR: 7.21
DGR_ERROR: 0.74
KEGG: R02088
METACYC: null
BIGG: NTD6
IMO1056: NTD6
KEGG_PATHWAY: Purine metabolism
METACYC_PATHWAY: null
MODELSEED_PATHWAY: Scenario:Purine conversions/GDP to GTP;Scenario:Purine conversions/GMP to Guanine;Scenario:Purine conversions/dADP to dAMP;Scenario:Purine conversions/AMP to Hypoxanthine;Scenario:Purine conversions/GMP to GDP;Scenario:Purine conversions/Adenine to AMP;Scenario:Purine conversions/AMP to ADP;Scenario:Purine conversions/IMP to AMP;Scenario:Purine conversions/dGDP to dGMP;Scenario:Pur

20. Deoxyadenosine aminohydrolase (rxn01858), EC 3.5.4.4
   H2O + H+ + Deoxyadenosine → NH3 + Deoxyinosine  (cytosol)
   Genes: PA0148
   Note: PROTEIN_ASSOCIATION: PA0148
PROTEIN_CLASS: 3.5.4.4
SOURCE: iMO1056|Opt208964
DGR: -8.48
DGR_ERROR: 1.32
KEGG: R02556
METACYC: ADDALT-RXN.c
BIGG: AAH1_2
IMO1056: DADA
KEGG_PATHWAY: Purine metabolism
METACYC_PATHWAY: Degradation|NUCLEO-DEG|PWY0-1297
MODELSEED_PATHWAY: Scenario:Purine conversions/GDP to GTP;Scenario:Purine conversions/GMP to Guanine;Scenario:Purine conversions/dADP to dAMP;Scenario:Purine conversions/AMP to Hypoxanthine;Scenario:Purine conversions/GMP to GDP;Scenario:Purine conversions/Adenine to AMP;Scenario:Purine conversions/AMP to ADP;Scenario:Purine conversions/IMP to AMP;Sc

21. XTP pyrophosphohydrolase (rxn01962), EC 3.6.1.-, 3.6.1.19, 3.6.1.66
   H2O + XTP → PPi + XMP  (cytosol)
   Genes: (PA0387) or (PA0935)
   Note: PROTEIN_ASSOCIATION: PA0387 or PA0935
PROTEIN_CLASS: 3.6.1.66|3.6.1.8
SOURCE: Opt208964
DGR: -27.3
DGR_ERROR: 0.75
KEGG: R02720
METACYC: RXN0-1603.c
BIGG: NTPP11|XTPASE
IMO1056: null
KEGG_PATHWAY: Purine metabolism
METACYC_PATHWAY: null
MODELSEED_PATHWAY: Scenario:Folate Biosynthesis/Folate to Tetrahydrofolate;Scenario:Folate Biosynthesis/Dihydrofolate to Tetrahydrofolate;Scenario:Folate Biosynthesis/GTP and Chorismate to Tetrahydrofolate
REFERENCES: null

22. Xanthosine 5'-phosphate phosphohydrolase (rxn01961), EC 3.1.3.5
   H2O + XMP → Phosphate + H+ + Xanthosine  (cytosol)
   Genes: surE
   Note: PROTEIN_ASSOCIATION: SurE
PROTEIN_CLASS: 3.1.3.5
SOURCE: iMO1056
DGR: 7.21
DGR_ERROR: 0.74
KEGG: R02719
METACYC: XMPXAN-RXN.c
BIGG: NTD10|U33
IMO1056: NTD10
KEGG_PATHWAY: Purine metabolism
METACYC_PATHWAY: AROMATIC-COMPOUNDS-DEGRADATION|Adenosine-Nucleotides-Degradation|Biosynthesis|Degradation|NUCLEO-DEG|P165-PWY|PWY-5044|PWY-5695|PWY-6353|PWY-6596|Polyamine-Biosynthesis|Purine-Degradation|URSIN-PWY|Urate-Degradation
MODELSEED_PATHWAY: Scenario:Purine conversions/GDP to GTP;Scenario:Purine conversions/GMP to Guanine;Scenario:Purine conversions/dADP to dAMP;Scenario:Purine conversions/AMP to H

23. Xanthosine ribohydrolase (rxn01545), EC 3.2.2.1, 3.2.2.8
   H2O + Xanthosine → D-Ribose + XAN  (cytosol)
   Genes: nuh
   Note: PROTEIN_ASSOCIATION: Nuh
PROTEIN_CLASS: 3.2.2.1
SOURCE: Opt208964
DGR: -0.73
DGR_ERROR: 0.96
KEGG: R02143
METACYC: null
BIGG: PNS4|XTSNH
IMO1056: null
KEGG_PATHWAY: Purine metabolism
METACYC_PATHWAY: null
MODELSEED_PATHWAY: Scenario:Purine conversions/GDP to GTP;Scenario:Purine conversions/GMP to Guanine;Scenario:Purine conversions/dADP to dAMP;Scenario:Purine conversions/AMP to Hypoxanthine;Scenario:Purine conversions/GMP to GDP;Scenario:Purine conversions/Adenine to AMP;Scenario:Purine conversions/AMP to ADP;Scenario:Purine conversions/IMP to AMP;Scenario:Purine conversions/dGDP to dGMP;Scen

24. adentylate kinase (GTP) (rxn08066)
   ADP + GDP ⇌ AMP + GTP  (cytosol)
   Genes: adk
   Note: PROTEIN_ASSOCIATION: Adk
PROTEIN_CLASS: 2.7.4.3
SOURCE: iMO1056
DGR: 9.53
DGR_ERROR: 2
KEGG: null
METACYC: null
BIGG: ADK1_2|ADK3
IMO1056: ADK3
KEGG_PATHWAY: null
METACYC_PATHWAY: null
MODELSEED_PATHWAY: null
REFERENCES: null

25. adentylate kinase (ITP) (rxn08067)
   ADP + IDP ⇌ AMP + ITP  (cytosol)
   Genes: adk
   Note: PROTEIN_ASSOCIATION: Adk
PROTEIN_CLASS: 2.7.4.3
SOURCE: iMO1056
DGR: 9.53
DGR_ERROR: 2
KEGG: null
METACYC: null
BIGG: ADK1_3|ADK4
IMO1056: ADK4
KEGG_PATHWAY: null
METACYC_PATHWAY: null
MODELSEED_PATHWAY: null
REFERENCES: null

26. Inosine 5'-triphosphate pyrophosphohydrolase (rxn00514), EC 3.6.1.-, 3.6.1.19, 3.6.1.8
   H2O + ITP → PPi + IMP  (cytosol)
   Genes: PA0935
   Note: PROTEIN_ASSOCIATION: PA0935
PROTEIN_CLASS: 3.6.1.8
SOURCE: Opt208964
DGR: -27.3
DGR_ERROR: 0.75
KEGG: R00720
METACYC: 3.6.1.19-RXN.c.metaexp.IMP_ITP|RXN0-6382.c
BIGG: ITPASE2|NTPP9
IMO1056: null
KEGG_PATHWAY: Purine metabolism
METACYC_PATHWAY: null
MODELSEED_PATHWAY: Scenario:Folate Biosynthesis/Folate to Tetrahydrofolate;Scenario:Folate Biosynthesis/Dihydrofolate to Tetrahydrofolate;Scenario:Folate Biosynthesis/GTP and Chorismate to Tetrahydrofolate
REFERENCES: null

27. Inosine 5'-monophosphate phosphohydrolase (rxn00831), EC 3.1.3.5, 3.1.3.99
   H2O + IMP → Phosphate + H+ + Inosine  (cytosol)
   Genes: surE
   Note: PROTEIN_ASSOCIATION: SurE
PROTEIN_CLASS: 3.1.3.5
SOURCE: iMO1056
DGR: 7.21
DGR_ERROR: 0.74
KEGG: R01126
METACYC: 5-NUCLEOTID-RXN.c.metaexp.IMP_INOSINE|RXN-7607.c
BIGG: NTD11|U32
IMO1056: NTD11
KEGG_PATHWAY: Purine metabolism
METACYC_PATHWAY: AROMATIC-COMPOUNDS-DEGRADATION|Adenosine-Nucleotides-Degradation|Degradation|NUCLEO-DEG|P165-PWY|PWY-5044|PWY-6596|Purine-Degradation|Urate-Degradation
MODELSEED_PATHWAY: Scenario:Purine conversions/GDP to GTP;Scenario:Purine conversions/GMP to Guanine;Scenario:Purine conversions/dADP to dAMP;Scenario:Purine conversions/GMP to GDP;Scenario:Purine conversio

28. IMP:pyrophosphate phosphoribosyltransferase (rxn00836), EC 2.4.2.8
   PPi + IMP → PRPP + HYXN  (cytosol)
   Genes: PA4645
   Note: PROTEIN_ASSOCIATION: PA4645
PROTEIN_CLASS: 2.4.2.8
SOURCE: iMO1056|Opt208964
DGR: 12.54
DGR_ERROR: 0.98
KEGG: R01132
METACYC: HYPOXANPRIBOSYLTRAN-RXN.c
BIGG: HPT1_1|HXPRT|HXPRTr
IMO1056: HXPRT
KEGG_PATHWAY: Purine metabolism
METACYC_PATHWAY: Adenine-Adenosine-Salvage|Biosynthesis|Nucleotide-Biosynthesis|PUR-NUC-SYN|PWY-6609|PWY-6610|Purine-Nucleotides-Salvage
MODELSEED_PATHWAY: Scenario:Purine conversions/GDP to GTP;Scenario:Purine conversions/GMP to Guanine;Scenario:Purine conversions/dADP to dAMP;Scenario:Purine conversions/AMP to Hypoxanthine;Scenario:Purine conversions/GMP to GDP;Scenario:

29. ATP:nucleoside-diphosphate phosphatransferase (rxn02517), EC 2.7.4.6
   ATP + dIDP → ADP + dITP  (cytosol)
   Genes: ndk
   Note: PROTEIN_ASSOCIATION: Ndk
PROTEIN_CLASS: 2.7.4.6
SOURCE: Curation
DGR: 0
DGR_ERROR: 2
KEGG: R03530
METACYC: null
BIGG: null
IMO1056: null
KEGG_PATHWAY: Purine metabolism
METACYC_PATHWAY: null
MODELSEED_PATHWAY: null
REFERENCES: null

30. 2'-Deoxyinosine-5'-triphosphate pyrophosphohydrolase (rxn02518), EC 3.6.1.-, 3.6.1.19
   H2O + dITP → PPi + dIMP  (cytosol)
   Genes: (PA0387) or (PA0935)
   Note: PROTEIN_ASSOCIATION: PA0387 or PA0935
PROTEIN_CLASS: 3.6.1.66|3.6.1.8
SOURCE: Opt208964
DGR: -27.3
DGR_ERROR: 0.75
KEGG: R03531
METACYC: RXN0-1602.c
BIGG: NTPP10
IMO1056: null
KEGG_PATHWAY: Purine metabolism
METACYC_PATHWAY: null
MODELSEED_PATHWAY: Scenario:Folate Biosynthesis/Folate to Tetrahydrofolate;Scenario:Folate Biosynthesis/Dihydrofolate to Tetrahydrofolate;Scenario:Folate Biosynthesis/GTP and Chorismate to Tetrahydrofolate
REFERENCES: null